Limonene and pinene degradation in Enterobacter cloacae subsp. cloacae (strain ATCC 13047 / DSM 30054 / NBRC 13535 / NCDC 279-56)
Subsystem of Path2Models BMID000000140774, a genome-scale metabolic model of Enterobacter cloacae subsp. cloacae (strain ATCC 13047 / DSM 30054 / NBRC 13535 / NCDC 279-56). It holds 3 reactions and 4 genes.
The model assigns no subsystems; reactions are grouped by the KEGG pathway of their KEGG reaction, so a group may be only a fragment of its pathway. Arrows are two-way because the pipeline did not curate directions.

reaction | equation | compartment | EC | gene rule | PMID
MNXR4546_i: Aldehyde:NAD+ oxidoreductase | H2O + perillyl aldehyde + NAD(+) <=> 2 H(+) + NADH(2-) + perillate | intracellular | 1.2.1.3 | ECL_00728 | -
MNXR4971_i: trans-2-Methyl-5-isopropylhexa-2,5-dienoyl-CoA hydro-lyase | 3-Hydroxy-2,6-dimethyl-5-methylene-heptanoyl-CoA <=> trans-2-Methyl-5-isopropylhexa-2,5-dienoyl-CoA + H2O | intracellular | 4.2.1.17 | ECL_02148 or ECL_03682 or ECL_04951 | -
MNXR1023_i: cis-2-Methyl-5-isopropylhexa-2,5-dienoyl-CoA hydro-lyase | 3-Hydroxy-2,6-dimethyl-5-methylene-heptanoyl-CoA <=> cis-2-Methyl-5-isopropylhexa-2,5-dienoyl-CoA + H2O | intracellular | 4.2.1.17 | ECL_02148 or ECL_03682 or ECL_04951 | -